One subsystem of KBase model GCF_000284255.1, a genome-scale metabolic model of Rubrivivax gelatinosus IL144: 42 reactions and 77 genes.
The model file names no subsystems; reactions are grouped by the subsystem or pathway that their identifiers have in BiGG, VMH, KEGG or MetaCyc, so a group may be only a fragment of its pathway.

1. Urea transport via facilitate diffusion
   Urea [extracellular space] <=> Urea [cytosol]
   Genes: RGE_RS10020

2. Cob(1)alamin transport via ABC system, EC 3.6.3.33
   H2O [cytosol] + ATP [cytosol] + Cbl [extracellular space] => ADP [cytosol] + Phosphate [cytosol] + H+ [cytosol] + Cbl [cytosol]
   Genes: RGE_RS07395 and RGE_RS07385 and RGE_RS14090 and RGE_RS21770 and RGE_RS09390

3. D-glucosamine transport via PEP:Pyr PTS
   Phosphoenolpyruvate [cytosol] + GLUM [extracellular space] <=> Pyruvate [cytosol] + D-Glucosamine phosphate [cytosol]
   Genes: RGE_RS07920 and RGE_RS21485

4. D-fructose transport via PEP:Pyr PTS
   Phosphoenolpyruvate [cytosol] + D-Fructose [extracellular space] <=> Pyruvate [cytosol] + D-fructose-1-phosphate [cytosol]
   Genes: RGE_RS07930 and RGE_RS07920 and RGE_RS21485

5. mannitol transport via PEP:Pyr PTS
   Phosphoenolpyruvate [cytosol] + D-Mannitol [extracellular space] <=> Pyruvate [cytosol] + D-mannitol-1-phosphate [cytosol]
   Genes: RGE_RS07920 and RGE_RS21485

6. maltose transport via PEP:Pyr PTS
   Phosphoenolpyruvate [cytosol] + Maltose [extracellular space] <=> Pyruvate [cytosol] + maltose-6-phosphate [cytosol]
   Genes: RGE_RS01255 or (RGE_RS07920 and RGE_RS21485)

7. sucrose transport via PEP:Pyr PTS
   Phosphoenolpyruvate [cytosol] + Sucrose [extracellular space] <=> Pyruvate [cytosol] + 6-Phosphosucrose [cytosol]
   Genes: RGE_RS07920 and RGE_RS21485

8. Galactitol transport via PEP:Pyr PTS
   Phosphoenolpyruvate [cytosol] + Dulcose [extracellular space] <=> Pyruvate [cytosol] + Galactitol 1-phosphate [cytosol]
   Genes: RGE_RS07920 and RGE_RS21485

9. N-Acetyl-D-glucosamine transport via PEP:Pyr PTS
   Phosphoenolpyruvate [cytosol] + N-Acetyl-D-glucosamine [extracellular space] <=> Pyruvate [cytosol] + N-Acetyl-D-glucosamine 6-phosphate [cytosol]
   Genes: RGE_RS07920 and RGE_RS21485

10. arbutin transport via PEP:Pyr PTS
   Phosphoenolpyruvate [cytosol] + Ursin [extracellular space] <=> Pyruvate [cytosol] + Arbutin-6P [cytosol]
   Genes: RGE_RS07920 and RGE_RS21485

11. D-sorbitol transport via PEP:Pyr PTS
   Phosphoenolpyruvate [cytosol] + Sorbitol [extracellular space] <=> Pyruvate [cytosol] + Sorbitol 6-phosphate [cytosol]
   Genes: RGE_RS07920 and RGE_RS21485

12. D-mannose transport via PEP:Pyr PTS
   Phosphoenolpyruvate [cytosol] + D-Mannose [extracellular space] <=> Pyruvate [cytosol] + D-mannose-6-phosphate [cytosol]
   Genes: RGE_RS07920 and RGE_RS21485

13. D-glucose transport via PEP:Pyr PTS
   D-Glucose [extracellular space] + Phosphoenolpyruvate [cytosol] <=> Pyruvate [cytosol] + D-glucose-6-phosphate [cytosol]
   Genes: RGE_RS07920 and RGE_RS21485

14. trehalose transport via PEP:Pyr PTS
   Phosphoenolpyruvate [cytosol] + TRHL [extracellular space] <=> Pyruvate [cytosol] + Trehalose 6-phosphate [cytosol]
   Genes: RGE_RS07920 and RGE_RS21485

15. ATP phosphohydrolase (glycerol-3-phosphate-importing), EC 3.6.3.20, 7.6.2.j
   H2O [cytosol] + ATP [cytosol] + Glycerol-3-phosphate [extracellular space] => ADP [cytosol] + Phosphate [cytosol] + H+ [cytosol] + Glycerol-3-phosphate [cytosol]
   Genes: RGE_RS05190 or RGE_RS05205 or RGE_RS05195 or RGE_RS05200

16. nonpolar-amino-acid-transporting ATPase, EC 3.6.3.22
   H2O [cytosol] + ATP [cytosol] + L-Leucine [extracellular space] => ADP [cytosol] + Phosphate [cytosol] + H+ [cytosol] + L-Leucine [cytosol]
   Genes: (RGE_RS11865 and RGE_RS01455 and RGE_RS16600 and RGE_RS03780) or (RGE_RS16610 and RGE_RS11855 and RGE_RS01440 and RGE_RS03790) or (RGE_RS11860 and RGE_RS03800 and RGE_RS16605 and RGE_RS01460) or (RGE_RS03795 and RGE_RS16615 and RGE_RS11850 and RGE_RS01445)

17. nonpolar-amino-acid-transporting ATPase, EC 3.6.3.22
   H2O [cytosol] + ATP [cytosol] + L-Methionine [extracellular space] => ADP [cytosol] + Phosphate [cytosol] + L-Methionine [cytosol] + H+ [cytosol]
   Genes: RGE_RS10195 and RGE_RS15025 and RGE_RS10190 and RGE_RS14250 and RGE_RS15015

18. ethanesulfonate transport via ABC system
   H2O [cytosol] + ATP [cytosol] + ethanesulfonate [extracellular space] => ADP [cytosol] + Phosphate [cytosol] + H+ [cytosol] + ethanesulfonate [cytosol]
   Genes: RGE_RS12375 and RGE_RS12350 and RGE_RS00560 and RGE_RS12380 and RGE_RS12365

19. ATP phosphohydrolase (taurine-importing), EC 3.6.3.36, 3.A.1.17.-
   H2O [cytosol] + ATP [cytosol] + Taurine [extracellular space] => ADP [cytosol] + Phosphate [cytosol] + H+ [cytosol] + Taurine [cytosol]
   Genes: (RGE_RS12375 and RGE_RS12350 and RGE_RS00560 and RGE_RS12380 and RGE_RS12365) or RGE_RS12335 or RGE_RS12330 or RGE_RS12340

20. 2-dehydro-3-deoxy-D-gluconate transport via proton symport, reversible
   H+ [extracellular space] + 2-keto-3-deoxygluconate [extracellular space] <=> H+ [cytosol] + 2-keto-3-deoxygluconate [cytosol]
   Genes: RGE_RS02710

21. spermidine transport via ABC system, EC 3.6.3.31
   H2O [cytosol] + ATP [cytosol] + Spermidine [extracellular space] => ADP [cytosol] + Phosphate [cytosol] + H+ [cytosol] + Spermidine [cytosol]
   Genes: RGE_RS17045 and RGE_RS17035 and RGE_RS12780 and RGE_RS12790 and RGE_RS17040 and RGE_RS12785 and RGE_RS17050

22. D-methionine transport via ABC system, EC 7.4.2.j
   H2O [cytosol] + ATP [cytosol] + D-Methionine [extracellular space] => ADP [cytosol] + Phosphate [cytosol] + H+ [cytosol] + D-Methionine [cytosol]
   Genes: RGE_RS10195 and RGE_RS15025 and RGE_RS10190 and RGE_RS14250 and RGE_RS15015

23. putrescine transport via ABC system, EC 3.6.3.31
   H2O [cytosol] + ATP [cytosol] + Putrescine [extracellular space] => ADP [cytosol] + Phosphate [cytosol] + H+ [cytosol] + Putrescine [cytosol]
   Genes: RGE_RS17045 and RGE_RS17035 and RGE_RS12780 and RGE_RS12790 and RGE_RS17040 and RGE_RS12785 and RGE_RS17050

24. ATP phosphohydrolase (disaccharide-importing), EC 3.6.3.18
   H2O [cytosol] + ATP [cytosol] + Amylotriose [extracellular space] => ADP [cytosol] + Phosphate [cytosol] + H+ [cytosol] + Amylotriose [cytosol]
   Genes: RGE_RS01255 or (RGE_RS18500 and RGE_RS18510 and RGE_RS18505 and RGE_RS01280 and RGE_RS01275 and RGE_RS01270 and RGE_RS18515)

25. ATP phosphohydrolase (polar-amino-acid-importing), EC 3.6.3.21
   H2O [cytosol] + ATP [cytosol] + L-Aspartate [extracellular space] => ADP [cytosol] + Phosphate [cytosol] + L-Aspartate [cytosol] + H+ [cytosol]
   Genes: RGE_RS04575 and RGE_RS22280 and RGE_RS06410 and RGE_RS04590 and RGE_RS12415 and RGE_RS04580 and RGE_RS12410 and RGE_RS00175 and RGE_RS04585

26. Maltose-ABC transport, EC 3.6.3.18, 3.6.3.19, 3.A.1.1.-
   H2O [cytosol] + ATP [cytosol] + Maltose [extracellular space] => ADP [cytosol] + Phosphate [cytosol] + H+ [cytosol] + Maltose [cytosol]
   Genes: RGE_RS01255 or RGE_RS18515 or (RGE_RS18510 and RGE_RS18505 and RGE_RS01275 and RGE_RS01280 and RGE_RS01270 and RGE_RS18500)

27. acetoacetate transport via proton symport
   H+ [extracellular space] + Acetoacetate [extracellular space] <=> H+ [cytosol] + Acetoacetate [cytosol]
   Genes: RGE_RS04860

28. Butyrate transport via proton symport, reversible
   H+ [extracellular space] + Butyrate [extracellular space] <=> H+ [cytosol] + Butyrate [cytosol]
   Genes: RGE_RS04860

29. ATP phosphohydrolase (polar-amino-acid-importing), EC 3.6.3.21
   H2O [cytosol] + ATP [cytosol] + L-Glutamate [extracellular space] => ADP [cytosol] + Phosphate [cytosol] + L-Glutamate [cytosol] + H+ [cytosol]
   Genes: RGE_RS04575 and RGE_RS22280 and RGE_RS06410 and RGE_RS04590 and RGE_RS12415 and RGE_RS04580 and RGE_RS12410 and RGE_RS00175 and RGE_RS04585

30. Isethionate transport via ABC system
   H2O [cytosol] + ATP [cytosol] + Isethionate [extracellular space] => ADP [cytosol] + Phosphate [cytosol] + H+ [cytosol] + Isethionate [cytosol]
   Genes: RGE_RS12375 and RGE_RS12350 and RGE_RS00560 and RGE_RS12380 and RGE_RS12365

31. butanesulfonate transport via ABC system
   H2O [cytosol] + ATP [cytosol] + butanesulfonate [extracellular space] => ADP [cytosol] + Phosphate [cytosol] + H+ [cytosol] + butanesulfonate [cytosol]
   Genes: RGE_RS12375 and RGE_RS12350 and RGE_RS00560 and RGE_RS12380 and RGE_RS12365

32. Glycine betaine transport via ABC system, EC 3.A.1.12.-
   H2O [cytosol] + ATP [cytosol] + BET [extracellular space] => ADP [cytosol] + Phosphate [cytosol] + H+ [cytosol] + BET [cytosol]
   Genes: RGE_RS13885

33. formate transport in via proton symport
   Formate [extracellular space] + H+ [extracellular space] <=> Formate [cytosol] + H+ [cytosol]
   Genes: RGE_RS02625 and RGE_RS08630

34. nonpolar-amino-acid-transporting ATPase, EC 3.6.3.22
   H2O [cytosol] + ATP [cytosol] + L-Proline [extracellular space] => ADP [cytosol] + Phosphate [cytosol] + H+ [cytosol] + L-Proline [cytosol]
   Genes: RGE_RS13885

35. monosaccharide-transporting ATPase, EC 3.6.3.17
   H2O [cytosol] + ATP [cytosol] + D-Ribose [extracellular space] => ADP [cytosol] + Phosphate [cytosol] + H+ [cytosol] + D-Ribose [cytosol]
   Genes: RGE_RS08710 and RGE_RS08695 and RGE_RS08715 and RGE_RS22335 and RGE_RS08720

36. sulfoacetate transport via ABC system
   H2O [cytosol] + ATP [cytosol] + Sulfoacetate [extracellular space] => ADP [cytosol] + Phosphate [cytosol] + H+ [cytosol] + Sulfoacetate [cytosol]
   Genes: RGE_RS12375 and RGE_RS12350 and RGE_RS00560 and RGE_RS12380 and RGE_RS12365

37. maltohexaose transport via ABC system
   H2O [cytosol] + ATP [cytosol] + Maltohexaose [extracellular space] => ADP [cytosol] + Phosphate [cytosol] + H+ [cytosol] + Maltohexaose [cytosol]
   Genes: RGE_RS01255 or (RGE_RS01275 and RGE_RS18505) or (RGE_RS01270 and RGE_RS18510) or RGE_RS18515 or (RGE_RS01280 and RGE_RS18500)

38. nonpolar-amino-acid-transporting ATPase, EC 3.6.3.22
   H2O [cytosol] + ATP [cytosol] + L-Isoleucine [extracellular space] => ADP [cytosol] + Phosphate [cytosol] + H+ [cytosol] + L-Isoleucine [cytosol]
   Genes: (RGE_RS11865 and RGE_RS01455 and RGE_RS16600 and RGE_RS03780) or (RGE_RS16610 and RGE_RS11855 and RGE_RS01440 and RGE_RS03790) or (RGE_RS11860 and RGE_RS03800 and RGE_RS16605 and RGE_RS01460) or (RGE_RS03795 and RGE_RS16615 and RGE_RS11850 and RGE_RS01445)

39. methanesulfonate transport via ABC system
   H2O [cytosol] + ATP [cytosol] + methanesulfonate [extracellular space] => ADP [cytosol] + Phosphate [cytosol] + H+ [cytosol] + methanesulfonate [cytosol]
   Genes: RGE_RS12375 and RGE_RS12350 and RGE_RS00560 and RGE_RS12380 and RGE_RS12365

40. ATP phosphohydrolase (polar-amino-acid-importing), EC 3.6.3.21, 7.4.2.1
   H2O [cytosol] + ATP [cytosol] + L-Glutamine [extracellular space] => ADP [cytosol] + Phosphate [cytosol] + L-Glutamine [cytosol] + H+ [cytosol]
   Genes: RGE_RS07325

41. nonpolar-amino-acid-transporting ATPase, EC 3.6.3.22
   H2O [cytosol] + ATP [cytosol] + L-Valine [extracellular space] => ADP [cytosol] + Phosphate [cytosol] + H+ [cytosol] + L-Valine [cytosol]
   Genes: (RGE_RS16600 and RGE_RS11865 and RGE_RS01455 and RGE_RS03780) or (RGE_RS16610 and RGE_RS11855 and RGE_RS01440 and RGE_RS03790) or (RGE_RS11860 and RGE_RS03800 and RGE_RS16605 and RGE_RS01460) or (RGE_RS03795 and RGE_RS16615 and RGE_RS11850 and RGE_RS01445)

42. manganese transport in via proton symport, EC 2.A.55.-.-
   Mn2+ [extracellular space] + H+ [extracellular space] => Mn2+ [cytosol] + H+ [cytosol]

Subsystem: Transport, Inner Membrane